AGORA2 Burkholderia cenocepacia PC184: Vitamin B6 metabolism
Organism: Burkholderia cenocepacia PC184
15 reactions and 22 genes.

1. Erythrose 4-phosphate dehydrogenase (E4PD), EC 1.2.1.72
   D-Erythrose 4-phosphate + H2O + NAD+ ⇌ 4-Phospho-D-erythronate + 2 H+ + NADH  (cytosol)
   Genes: BCPG_RS05915

2. Pyridoxine biosynthesis glutamine amidotransferase (PLPS), EC 2.4.2.-
   Glyceraldehyde 3-phosphate + L-glutamine + D-ribulose 5-phosphate(2-) → L-glutamate + 3 H2O + H+ + phosphate + Pyridoxal 5-phosphate  (cytosol)

3. O-Phospho-4-hydroxy-L-threonine:2-oxoglutarate aminotransferase (OHPBAT), EC 2.6.1.52
   L-glutamate + 2-Oxo-3-hydroxy-4-phosphobutanoate ⇌ 2-Oxoglutarate + O-Phospho-4-hydroxy-L-threonine  (cytosol)
   Genes: BCPG_RS03910

4. 4-Hydroxy-L-threonine synthase (4HTHRS), EC 4.2.3.1
   H2O + O-Phospho-4-hydroxy-L-threonine → 4-Hydroxy-L-threonine + phosphate  (cytosol)
   Genes: WP_006478640.1 or BCPG_RS15340

5. NAD-dependent threonine 4-phosphate dehydrogenase (PHTHRDH), EC 1.1.1.262
   NAD+ + O-Phospho-4-hydroxy-L-threonine ⇌ 2-Amino-3-oxo-4-phosphonooxybutyrate + H+ + NADH  (cytosol)
   Genes: (WP_006477860.1 or BCPG_RS11030 or WP_006480061.1 or BCPG_RS23095) or (BCPG_RS23095 or WP_006480061.1 or BCPG_RS11030 or WP_006477860.1)

6. 4-hydroxythreonine-4-phosphate dehydrogenase (AMOPBHL), EC 1.1.1.262
   2-Amino-3-oxo-4-phosphonooxybutyrate + H+ → 3-Amino-2-oxopropyl phosphate + CO2  (cytosol)
   Genes: WP_006480061.1 or BCPG_RS23095 or BCPG_RS11030 or WP_006477860.1

7. pyridoxine 5-phosphate synthase (PDX5PSYN), EC 2.6.99.2
   3-Amino-2-oxopropyl phosphate + 1-deoxy-D-xylulose 5-phosphate → 2 H2O + H+ + Pyridoxine 5-phosphate + phosphate  (cytosol)
   Genes: BCPG_RS03435 or WP_006476491.1

8. Pyridoxine 5-Phosphate Oxidase (PDX5PO), EC 1.4.3.5
   O2 + Pyridoxine 5-phosphate → Hydrogen peroxide + Pyridoxal 5-phosphate  (cytosol)
   Genes: BCPG_RS21335 or WP_034174935.1 or BCPG_RS11725 or WP_034174641.1 or WP_006477373.1 or WP_034174976.1

9. pyridoxine 5-phosphate oxidase (anaerboic (PDX5PO2), EC 1.4.3.5
   NAD+ + Pyridoxine 5-phosphate → H+ + NADH + Pyridoxal 5-phosphate  (cytosol)

10. 4-(phosphonooxy)threonine:NAD oxidoreductase (POTOR)
   NAD+ + O-Phospho-4-hydroxy-L-threonine ⇌ 3-Amino-2-oxopropyl phosphate + CO2 + NADH  (cytosol)
   Genes: WP_006480061.1 or BCPG_RS23095 or BCPG_RS11030 or WP_006477860.1

11. Pyridoxamine Kinase (PYDAMK), EC 2.7.1.35
   ATP + Pyridoxamine → ADP + H+ + Pyridoxamine 5-phosphate  (cytosol)
   Genes: (BCPG_RS03195 or WP_006476452.1) or (BCPG_RS19540 or WP_006479447.1)

12. Pyridoxamine 5-Phosphate Oxidase (PYAM5POr), EC 1.4.3.5
   H2O + O2 + Pyridoxamine 5-phosphate → Hydrogen peroxide + Ammonium + Pyridoxal 5-phosphate  (cytosol)
   Genes: WP_034174641.1 or WP_006477373.1 or WP_034174976.1 or BCPG_RS21335 or WP_034174935.1 or BCPG_RS11725

13. Pyridoxal Dehydrogenase (PYDXDH), EC 1.2.3.8
   H2O + O2 + Pyridoxal → 4-pyridoxate + Hydrogen peroxide  (cytosol)
   Genes: WP_006480867.1 or WP_034174790.1

14. Pyridoxal Kinase (PYDXK), EC 2.7.1.35
   ATP + Pyridoxal → ADP + H+ + Pyridoxal 5-phosphate  (cytosol)
   Genes: (WP_006476452.1 or BCPG_RS03195) or (BCPG_RS19540 or WP_006479447.1)

15. Pyridoxine Kinase (PYDXNK), EC 2.7.1.35
   ATP + Pyridoxine → ADP + H+ + Pyridoxine 5-phosphate  (cytosol)
   Genes: (WP_006476452.1 or BCPG_RS03195) or (WP_006479447.1 or BCPG_RS19540)

Genes: WP_006478640.1, BCPG_RS15340, WP_006480061.1, BCPG_RS23095, BCPG_RS11030, WP_006477860.1, BCPG_RS05915, BCPG_RS03910, BCPG_RS21335, WP_034174935.1, BCPG_RS11725, WP_034174641.1, WP_006477373.1, WP_034174976.1, BCPG_RS03435, WP_006476491.1, BCPG_RS03195, WP_006476452.1, BCPG_RS19540, WP_006479447.1, WP_006480867.1, WP_034174790.1